A KEGG organism pathway
Organism: Streptomyces coelicolor (Prokaryotes > Bacteria > Actinomycetota > Streptomyces)
Genes are placed on KEGG's reference pathway by orthology. The organism may not use every step.

Reaction sequence 1:
Step 1: beta-D-Glucose 6-phosphate => D-Glucono-1,5-lactone 6-phosphate. beta-D-Glucose 6-phosphate + NADP+ <=> D-Glucono-1,5-lactone 6-phosphate + NADPH + H+ (R02736, EC 1.1.1.363, 1.1.1.49). Catalysed by glucose-6-phosphate 1-dehydrogenase: zwf2 (SCO1937), zwf (SCO6661). Alternatively: beta-D-Glucose 6-phosphate + NAD+ <=> D-Glucono-1,5-lactone 6-phosphate + NADH + H+ (R10907, EC 1.1.1.363). Catalysed by glucose-6-phosphate 1-dehydrogenase: zwf2, zwf.
Step 2: D-Glucono-1,5-lactone 6-phosphate => 6-Phospho-D-gluconate. D-Glucono-1,5-lactone 6-phosphate + H2O <=> 6-Phospho-D-gluconate (R02035, EC 3.1.1.31). Catalysed by 6-phosphogluconolactonase: SCC22.21 (SCO1939); 6-phosphogluconolactonase: SCF43.09 (SCO0798).
Step 3: 6-Phospho-D-gluconate => D-Ribulose 5-phosphate. 6-Phospho-D-gluconate + NADP+ <=> D-Ribulose 5-phosphate + CO2 + NADPH + H+ (R01528, EC 1.1.1.44). Catalysed by 6-phosphogluconate dehydrogenase: zwf3 (SCO0975), SCH18.14c (SCO3877), SC5A7.08c (SCO6658). Alternatively: 6-Phospho-D-gluconate + NAD+ <=> D-Ribulose 5-phosphate + CO2 + NADH + H+ (R10221, EC 1.1.1.343). Catalysed by 6-phosphogluconate dehydrogenase: zwf3, SCH18.14c, SC5A7.08c.
Step 4: D-Ribulose 5-phosphate <=> D-Xylulose 5-phosphate (R01529, EC 5.1.3.1). Catalysed by ribulose-phosphate 3-epimerase: SCL6.21c (SCO1464).
Step 5: From the product of step 3: D-Ribulose 5-phosphate <=> D-Ribose 5-phosphate. D-Ribose 5-phosphate <=> D-Ribulose 5-phosphate (R01056, EC 5.3.1.6). Catalysed by ribose 5-phosphate isomerase B: SCF55.03c (SCO0579), 2SCG58.24c (SCO1224), SC8E4.02c (SCO2627).
Step 6: D-Ribose 5-phosphate + D-Xylulose 5-phosphate <=> Sedoheptulose 7-phosphate + D-Glyceraldehyde 3-phosphate. Sedoheptulose 7-phosphate + D-Glyceraldehyde 3-phosphate <=> D-Ribose 5-phosphate + D-Xylulose 5-phosphate (R01641, EC 2.2.1.1). Catalysed by transketolase: tktA1 (SCO1935), tktA2 (SCO6497), tktB (SCO6663).
Step 7: Sedoheptulose 7-phosphate + D-Glyceraldehyde 3-phosphate <=> D-Erythrose 4-phosphate + D-Fructose 6-phosphate (R08575, EC 2.2.1.2). Catalysed by transaldolase: tal2 (SCO1936), tal1 (SCO6662).
Step 8: D-Erythrose 4-phosphate + D-Xylulose 5-phosphate <=> D-Fructose 6-phosphate + D-Glyceraldehyde 3-phosphate. D-Fructose 6-phosphate + D-Glyceraldehyde 3-phosphate <=> D-Erythrose 4-phosphate + D-Xylulose 5-phosphate (R01067, EC 2.2.1.1). Catalysed by transketolase: tktA1, tktA2, tktB.
Step 9: D-Fructose 6-phosphate <=> alpha-D-Glucose 6-phosphate. alpha-D-Glucose 6-phosphate <=> D-Fructose 6-phosphate (R13199, EC 5.3.1.9). Catalysed by glucose-6-phosphate isomerase: SCC54.02c (SCO1942), SC5A7.09c (SCO6659).
Step 10: alpha-D-Glucose 6-phosphate <=> beta-D-Glucose 6-phosphate (R02739, EC 5.3.1.9). Catalysed by glucose-6-phosphate isomerase: SCC54.02c, SC5A7.09c.

Reaction sequence 2:
Step 1: alpha-D-Glucose => alpha-D-Glucose 6-phosphate. ATP + alpha-D-Glucose <=> ADP + alpha-D-Glucose 6-phosphate (R01786, EC 2.7.1.2). Catalysed by glucokinase: SCG22.23c (SCO1077), SCD95A.18c (SCO4285), SCAH10.25 (SCO6260); glucokinase: SCG22.23c (SCO1077), SCD95A.18c (SCO4285), SCAH10.25 (SCO6260), SC6E10.20c (SCO2126), SCBAC1A6.34c (SCO6110). Alternatively: Polyphosphate + alpha-D-Glucose <=> Polyphosphate + alpha-D-Glucose 6-phosphate (R02189, EC 2.7.1.63). Catalysed by polyphosphate glucokinase: SCBAC20F6.02 (SCO5059).
Step 2: alpha-D-Glucose 6-phosphate <=> D-Fructose 6-phosphate. Reaction R13199 (SCC54.02c, SC5A7.09c), as in step 9 of reaction sequence 1.
Step 3: D-Fructose 6-phosphate => D-Fructose 1,6-bisphosphate. ATP + D-Fructose 6-phosphate <=> ADP + D-Fructose 1,6-bisphosphate (R00756, EC 2.7.1.11). Catalysed by ATP-dependent phosphofructokinase / diphosphate-dependent phosphofructokinase: pfkA3 (SCO1214), SC6E10.13c (SCO2119), SC6A11.02 (SCO5426).
Step 4: D-Fructose 1,6-bisphosphate <=> Glycerone phosphate + D-Glyceraldehyde 3-phosphate (R01068, EC 4.1.2.13). Catalysed by fructose-bisphosphate aldolase, class II: SCH10.27c (SCO3649), agaY (SCO5852).
Step 5: Glycerone phosphate <=> D-Glyceraldehyde 3-phosphate. D-Glyceraldehyde 3-phosphate <=> Glycerone phosphate (R01015, EC 5.3.1.1). Catalysed by triosephosphate isomerase (TIM): SCF55.02c (SCO0578), tpiA (SCO1945).
Step 6: D-Glyceraldehyde 3-phosphate <=> 3-Phospho-D-glyceroyl phosphate. D-Glyceraldehyde 3-phosphate + Orthophosphate + NAD+ <=> 3-Phospho-D-glyceroyl phosphate + NADH + H+ (R01061, EC 1.2.1.12). Catalysed by glyceraldehyde 3-phosphate dehydrogenase (phosphorylating): SCC54.07c (SCO1947), SC4G1.06c (SCO7040), SCBAC25F8.03c (SCO7511).
Step 7: 3-Phospho-D-glyceroyl phosphate <=> 3-Phospho-D-glycerate. ATP + 3-Phospho-D-glycerate <=> ADP + 3-Phospho-D-glyceroyl phosphate (R01512, EC 2.7.2.3). Catalysed by phosphoglycerate kinase: SCC54.06c (SCO1946).
Step 8: 3-Phospho-D-glycerate <=> 2-Phospho-D-glycerate. 2-Phospho-D-glycerate <=> 3-Phospho-D-glycerate (R01518, EC 5.4.2.11, 5.4.2.12). Catalysed by 2,3-bisphosphoglycerate-dependent phosphoglycerate mutase: pgm (SCO4209); 2,3-bisphosphoglycerate-independent phosphoglycerate mutase: SC1A2.27c. (SCO6818); 2,3-bisphosphoglycerate-dependent phosphoglycerate mutase: SCC30.07c (SCO2299).
Step 9: 2-Phospho-D-glycerate <=> Phosphoenolpyruvate. 2-Phospho-D-glycerate <=> Phosphoenolpyruvate + H2O (R00658, EC 4.2.1.11). Catalysed by enolase 1/2/3: SCE41.05c (SCO3096), SC10F4.11c (SCO7638).
Step 10: Phosphoenolpyruvate => Pyruvate. ATP + Pyruvate <=> ADP + Phosphoenolpyruvate (R00200, EC 2.7.1.40). Catalysed by pyruvate kinase: SC7H2.28c (SCO2014), SC8F4.27c (SCO5423).

Reaction sequence 3:
Step 1: Acetyl-CoA + Oxaloacetate <=> Citrate. Citrate + CoA <=> Acetyl-CoA + H2O + Oxaloacetate (R00351, EC 2.3.3.1). Catalysed by citrate synthase: citA (SCO2736), SCD10.20 (SCO4388), SCO5831, SCO5832.
Step 2: Citrate => Isocitrate. Citrate <=> cis-Aconitate + H2O (R01325, EC 4.2.1.3). Catalysed by aconitate hydratase A / 2-methylisocitrate dehydratase: SCBAC1C11.02 (SCO5999). Then: Isocitrate <=> cis-Aconitate + H2O (R01900, EC 4.2.1.3). Catalysed by aconitate hydratase A / 2-methylisocitrate dehydratase: SCBAC1C11.02. Alternatively: Citrate <=> Isocitrate (R01324, EC 4.2.1.3). Catalysed by aconitate hydratase A / 2-methylisocitrate dehydratase: SCBAC1C11.02.
Step 3: Isocitrate => 2-Oxoglutarate. Isocitrate + NADP+ <=> Oxalosuccinate + NADPH + H+ (R01899, EC 1.1.1.42). Catalysed by isocitrate dehydrogenase: SC8F11.26c (SCO7000). Then: Oxalosuccinate <=> 2-Oxoglutarate + CO2 (R00268, EC 1.1.1.42). Catalysed by isocitrate dehydrogenase: SC8F11.26c. Alternatively: Isocitrate + NADP+ <=> 2-Oxoglutarate + CO2 + NADPH + H+ (R00267, EC 1.1.1.42). Catalysed by isocitrate dehydrogenase: SC8F11.26c.
Step 4: 2-Oxoglutarate + Enzyme N6-(lipoyl)lysine => [Dihydrolipoyllysine-residue succinyltransferase] S-succinyldihydrolipoyllysine. 2-Oxoglutarate + Thiamin diphosphate <=> 3-Carboxy-1-hydroxypropyl-ThPP + CO2 (R00621, EC 1.2.4.2). Catalysed by multifunctional 2-oxoglutarate metabolism enzyme: SCCB12.05c (SCO5281). Then: 3-Carboxy-1-hydroxypropyl-ThPP + Enzyme N6-(lipoyl)lysine <=> [Dihydrolipoyllysine-residue succinyltransferase] S-succinyldihydrolipoyllysine + Thiamin diphosphate (R03316, EC 1.2.4.2). Catalysed by multifunctional 2-oxoglutarate metabolism enzyme: SCCB12.05c. Alternatively: 2-Oxoglutarate + Enzyme N6-(lipoyl)lysine <=> [Dihydrolipoyllysine-residue succinyltransferase] S-succinyldihydrolipoyllysine + CO2 (R01700, EC 1.2.4.2). Catalysed by multifunctional 2-oxoglutarate metabolism enzyme: SCCB12.05c.
Step 5: [Dihydrolipoyllysine-residue succinyltransferase] S-succinyldihydrolipoyllysine => Succinyl-CoA + Enzyme N6-(dihydrolipoyl)lysine. Succinyl-CoA + Enzyme N6-(dihydrolipoyl)lysine <=> CoA + [Dihydrolipoyllysine-residue succinyltransferase] S-succinyldihydrolipoyllysine (R02570, EC 2.3.1.61). Catalysed by 2-oxoglutarate dehydrogenase E2 component (dihydrolipoamide succinyltransferase): 2SCG18.15c (SCO1268), SC4B10.24c (SCO7123); multifunctional 2-oxoglutarate metabolism enzyme: SCCB12.05c.
Step 6: Enzyme N6-(dihydrolipoyl)lysine => Enzyme N6-(lipoyl)lysine. Enzyme N6-(dihydrolipoyl)lysine + NAD+ <=> Enzyme N6-(lipoyl)lysine + NADH + H+ (R07618, EC 1.8.1.4). Catalysed by dihydrolipoyl dehydrogenase: SC5F7.21 (SCO2180).
* Alternative to steps 4-5: 2-Oxoglutarate <=> Succinyl-CoA. 2 Reduced ferredoxin + Succinyl-CoA + CO2 + 2 H+ <=> 2 Oxidized ferredoxin + 2-Oxoglutarate + CoA (R01197, EC 1.2.7.11, 1.2.7.3). Catalysed by 2-oxoglutarate/2-oxoacid ferredoxin oxidoreductase subunit alpha: SCD20.13c (SCO4595), SCAH10.35c (SCO6270); 2-oxoglutarate/2-oxoacid ferredoxin oxidoreductase subunit beta: SCD20.12c (SCO4594), SCAH10.34c (SCO6269).
Step 7: Succinyl-CoA <=> Succinate. ATP + Succinate + CoA <=> ADP + Orthophosphate + Succinyl-CoA (R00405, EC 6.2.1.5). Catalysed by succinyl-CoA synthetase alpha subunit: sucD (SCO4809), SCO6586; succinyl-CoA synthetase beta subunit: sucC (SCO4808), SCO6585.
Step 8: Succinate <=> Fumarate. Quinone + Succinate <=> Hydroquinone + Fumarate (R02164, EC 1.3.5.1). Catalysed by succinate dehydrogenase flavoprotein subunit: SCM10.11c (SCO0923), SC5G8.24c (SCO4856), shdA2 (SCO5107), SC4B10.10c (SCO7109); succinate dehydrogenase iron-sulfur subunit: SCM10.10c (SCO0922), SC5G8.23c (SCO4855), shdB2 (SCO5106); succinate dehydrogenase cytochrome b subunit: SCM10.12c (SCO0924), SC5G8.26c (SCO4858); succinate dehydrogenase membrane anchor subunit: SC5G8.25c (SCO4857).
Step 9: Fumarate <=> (S)-Malate. (S)-Malate <=> Fumarate + H2O (R01082, EC 4.2.1.2). Catalysed by fumarate hydratase, class I: SCK7.17c (SCO5044); fumarate hydratase, class II: SCK7.15c (SCO5042).
Step 10: (S)-Malate <=> Oxaloacetate. (S)-Malate + NAD+ <=> Oxaloacetate + NADH + H+ (R00342, EC 1.1.1.37). Catalysed by malate dehydrogenase: SC2A6.12 (SCO4827).

Reaction sequence 4:
Step 1: Acetyl-CoA + Oxaloacetate <=> Citrate. Reaction R00351 (citA, SCD10.20, SCO5831, SCO5832), as in step 1 of reaction sequence 3.
Step 2: Citrate => cis-Aconitate. Reaction R01325 (SCBAC1C11.02), as in step 2 of reaction sequence 3.
Step 3: cis-Aconitate => Isocitrate. Reaction R01900 (SCBAC1C11.02), as in step 2 of reaction sequence 3.
Step 4: Isocitrate => Glyoxylate. Isocitrate <=> Succinate + Glyoxylate (R00479, EC 4.1.3.1). Catalysed by isocitrate/methylisocitrate lyase: SCBAC19F3.09 (SCO0982).
Step 5: Acetyl-CoA + Glyoxylate <=> (S)-Malate. (S)-Malate + CoA <=> Acetyl-CoA + H2O + Glyoxylate (R00472, EC 2.3.3.9). Catalysed by malate synthase: SCBAC19F3.10 (SCO0983), SCAH10.08c (SCO6243).
Step 6: (S)-Malate <=> Oxaloacetate. Reaction R00342 (SC2A6.12), as in step 10 of reaction sequence 3.

Reaction sequence 5:
Step 1: Glycine + Lipoylprotein <=> [Protein]-S8-aminomethyldihydrolipoyllysine + CO2 (R03425, EC 1.4.4.2). Catalysed by glycine cleavage system P protein (glycine dehydrogenase): SC10A9.20c (SCO1378).
Step 2: [Protein]-S8-aminomethyldihydrolipoyllysine + Tetrahydrofolate <=> Dihydrolipoylprotein + 5,10-Methylenetetrahydrofolate + Ammonia (R04125, EC 2.1.2.10). Catalysed by glycine cleavage system T protein (aminomethyltransferase): gcvT (SCO5472).
Step 3: Dihydrolipoylprotein => Lipoylprotein. Dihydrolipoylprotein + NAD+ <=> Lipoylprotein + NADH + H+ (R03815, EC 1.8.1.4). Catalysed by dihydrolipoyl dehydrogenase: SC5F7.21.
Step 4: From the substrate of step 2: Glycine + Tetrahydrofolate => Ammonia + 5,10-Methylenetetrahydrofolate. Glycine + Tetrahydrofolate + NAD+ <=> 5,10-Methylenetetrahydrofolate + Ammonia + CO2 + NADH + H+ (R01221, EC 1.4.1.27). Catalysed by glycine cleavage system P protein (glycine dehydrogenase): SC10A9.20c; dihydrolipoyl dehydrogenase: SC5F7.21; glycine cleavage system T protein (aminomethyltransferase): gcvT; glycine cleavage system H protein: gcvH (SCO5471).

Reaction sequence 6:
Step 1: 3-Phospho-D-glycerate => 3-Phosphonooxypyruvate. 3-Phospho-D-glycerate + NAD+ <=> 3-Phosphonooxypyruvate + NADH + H+ (R01513, EC 1.1.1.95). Catalysed by D-3-phosphoglycerate dehydrogenase / 2-oxoglutarate reductase: SCE65.14c (SCO3478), serA (SCO5515).
Step 2: 3-Phosphonooxypyruvate => O-Phospho-L-serine. O-Phospho-L-serine + 2-Oxoglutarate <=> 3-Phosphonooxypyruvate + L-Glutamate (R04173, EC 2.6.1.52). Catalysed by phosphoserine aminotransferase: SCD19.21c (SCO4366).
Step 3: O-Phospho-L-serine => L-Serine. O-Phospho-L-serine + H2O <=> L-Serine + Orthophosphate (R00582, EC 3.1.3.3). Catalysed by phosphoserine phosphatase: SCI28.02 (SCO1808).

Reaction sequence 7:
Step 1: Propanoyl-CoA => (S)-Methylmalonyl-CoA. ATP + Propanoyl-CoA + HCO3- <=> ADP + Orthophosphate + (S)-Methylmalonyl-CoA (R01859, EC 6.4.1.3). Catalysed by acetyl-CoA/propionyl-CoA/long-chain acyl-CoA carboxylase, biotin carboxylase, biotin carboxyl carrier protein: SCK13.13c (SCO4921), SCAH10.36c (SCO6271); propionyl-CoA/long-chain acyl-CoA carboxylase carboxyl transferase subunit: SCK13.18c (SCO4926); acyl-CoA carboxylase epsilon subunit: SCK13.17c (SCO4925).
Step 2: (S)-Methylmalonyl-CoA => (R)-Methylmalonyl-CoA. (R)-Methylmalonyl-CoA <=> (S)-Methylmalonyl-CoA (R02765, EC 5.1.99.1). Catalysed by methylmalonyl-CoA/ethylmalonyl-CoA epimerase: SC8F4.02c (SCO5398).
Step 3: (R)-Methylmalonyl-CoA <=> Succinyl-CoA (R00833, EC 5.4.99.2). Catalysed by methylmalonyl-CoA mutase, N-terminal domain: SCK20.10 (SCO4869), mutA (SCO6832); methylmalonyl-CoA mutase, C-terminal domain: SC3D9.01 (SCO6833).

Reaction sequence 8:
Step 1: Acetyl-CoA <=> Acetyl phosphate. Acetyl-CoA + Orthophosphate <=> CoA + Acetyl phosphate (R00230, EC 2.3.1.8). Catalysed by phosphate acetyltransferase: SC8F4.29c (SCO5425).
Step 2: Acetyl phosphate <=> Acetate. ATP + Acetate <=> ADP + Acetyl phosphate (R00315, EC 2.7.2.1). Catalysed by acetate kinase: SC8F4.28c (SCO5424).

Reaction sequence 9 (genes listed for only part of it):
Step 1: CO2 + D-Ribulose 1,5-bisphosphate => 3-Phospho-D-glycerate. Reaction R00024. No gene is listed for this step.
Step 2: 3-Phospho-D-glycerate <=> 3-Phospho-D-glyceroyl phosphate. Reaction R01512 (SCC54.06c), as in step 7 of reaction sequence 2.
Step 3: 3-Phospho-D-glyceroyl phosphate <=> D-Glyceraldehyde 3-phosphate. Reaction R01061 (SCC54.07c, SC4G1.06c, SCBAC25F8.03c), as in step 6 of reaction sequence 2.
Step 4: D-Glyceraldehyde 3-phosphate <=> Glycerone phosphate. Reaction R01015 (SCF55.02c, tpiA), as in step 5 of reaction sequence 2.
Step 5: D-Glyceraldehyde 3-phosphate + Glycerone phosphate <=> D-Fructose 1,6-bisphosphate. Reaction R01068 (SCH10.27c, agaY), as in step 4 of reaction sequence 2.
Step 6: D-Fructose 1,6-bisphosphate => D-Fructose 6-phosphate. D-Fructose 1,6-bisphosphate + H2O <=> D-Fructose 6-phosphate + Orthophosphate (R00762, EC 3.1.3.11). Catalysed by fructose-1,6-bisphosphatase II: SCK7.20c (SCO5047).
Step 7: D-Fructose 6-phosphate + D-Glyceraldehyde 3-phosphate <=> D-Erythrose 4-phosphate + D-Xylulose 5-phosphate. Reaction R01067 (tktA1, tktA2, tktB), as in step 8 of reaction sequence 1.
Step 8: D-Erythrose 4-phosphate + Glycerone phosphate => Sedoheptulose 1,7-bisphosphate. Sedoheptulose 1,7-bisphosphate <=> Glycerone phosphate + D-Erythrose 4-phosphate (R01829, EC 4.1.2.13). Catalysed by fructose-bisphosphate aldolase, class II: SCH10.27c, agaY.
Step 9: From the product of step 7: D-Erythrose 4-phosphate + D-Fructose 6-phosphate <=> Sedoheptulose 7-phosphate + D-Glyceraldehyde 3-phosphate. Reaction R08575 (tal2, tal1), as in step 7 of reaction sequence 1.
Step 10: From the product of step 8: Sedoheptulose 1,7-bisphosphate => Sedoheptulose 7-phosphate. Reaction R01845. No gene is listed for this step.
Step 11: Sedoheptulose 7-phosphate + D-Glyceraldehyde 3-phosphate <=> D-Ribose 5-phosphate + D-Xylulose 5-phosphate. Reaction R01641 (tktA1, tktA2, tktB), as in step 6 of reaction sequence 1.
Step 12: D-Ribose 5-phosphate <=> D-Ribulose 5-phosphate. Reaction R01056 (SCF55.03c, 2SCG58.24c, SC8E4.02c), as in step 5 of reaction sequence 1.
Step 13: From the product of step 11: D-Xylulose 5-phosphate <=> D-Ribulose 5-phosphate. Reaction R01529 (SCL6.21c), as in step 4 of reaction sequence 1.
Step 14: D-Ribulose 5-phosphate => D-Ribulose 1,5-bisphosphate. Reaction R01523. No gene is listed for this step.

Reaction sequence 10 (genes listed for only part of it):
Step 1: Acetyl-CoA <=> Pyruvate. 2 Reduced ferredoxin + Acetyl-CoA + CO2 + 2 H+ <=> 2 Oxidized ferredoxin + Pyruvate + CoA (R01196, EC 1.2.7.11). Catalysed by 2-oxoglutarate/2-oxoacid ferredoxin oxidoreductase subunit alpha: SCD20.13c, SCAH10.35c; 2-oxoglutarate/2-oxoacid ferredoxin oxidoreductase subunit beta: SCD20.12c, SCAH10.34c.
Step 2: Pyruvate => Phosphoenolpyruvate. ATP + Pyruvate + Orthophosphate <=> AMP + Phosphoenolpyruvate + Diphosphate (R00206, EC 2.7.9.1). Catalysed by pyruvate, orthophosphate dikinase: SCJ12.20 (SCO0208), SC7A8.33c (SCO2494).
Step 3: Phosphoenolpyruvate => Oxaloacetate. Orthophosphate + Oxaloacetate <=> H2O + Phosphoenolpyruvate + CO2 (R00345, EC 4.1.1.31). Catalysed by phosphoenolpyruvate carboxylase: SCE66.06c (SCO3127).
* Alternative to steps 2-3: Pyruvate => Oxaloacetate. ATP + Pyruvate + HCO3- <=> ADP + Orthophosphate + Oxaloacetate (R00344, EC 6.4.1.1). Catalysed by pyruvate carboxylase: SCF11.26c (SCO0546).
Step 4: Oxaloacetate <=> (S)-Malate. Reaction R00342 (SC2A6.12), as in step 10 of reaction sequence 3.
Step 5: (S)-Malate <=> Fumarate. Reaction R01082 (SCK7.17c, SCK7.15c), as in step 9 of reaction sequence 3.
Step 6: Fumarate <=> Succinate. Reaction R02164 (SCM10.11c, SC5G8.24c, shdA2, SC4B10.10c, SCM10.10c, SC5G8.23c, shdB2, SCM10.12c, SC5G8.26c, SC5G8.25c), as in step 8 of reaction sequence 3.
Step 7: Succinate <=> Succinyl-CoA. Reaction R00405 (sucD, SCO6586, sucC, SCO6585), as in step 7 of reaction sequence 3.
Step 8: Succinyl-CoA <=> 2-Oxoglutarate. Reaction R01197 (SCD20.13c, SCAH10.35c, SCD20.12c, SCAH10.34c), as in the alternative to steps 4-5 of reaction sequence 3.
Step 9: 2-Oxoglutarate <=> Isocitrate. Reaction R00267 (SC8F11.26c), as in step 3 of reaction sequence 3.
Step 10: Isocitrate => cis-Aconitate. Reaction R01900 (SCBAC1C11.02), as in step 2 of reaction sequence 3.
Step 11: cis-Aconitate => Citrate. Reaction R01325 (SCBAC1C11.02), as in step 2 of reaction sequence 3.
Step 12: Citrate => (3S)-Citryl-CoA. Reaction R01322. No gene is listed for this step.
Step 13: (3S)-Citryl-CoA => Oxaloacetate + Acetyl-CoA. Reaction R00354. No gene is listed for this step.

Reaction sequence 11 (genes listed for only part of it):
Step 1: D-Gluconic acid => 2-Dehydro-3-deoxy-D-gluconate. Reaction R01538. No gene is listed for this step.
Step 2: 2-Dehydro-3-deoxy-D-gluconate => 2-Dehydro-3-deoxy-6-phospho-D-gluconate. ATP + 2-Dehydro-3-deoxy-D-gluconate <=> ADP + 2-Dehydro-3-deoxy-6-phospho-D-gluconate (R01541, EC 2.7.1.45). Catalysed by 2-dehydro-3-deoxygluconokinase: SCM2.04c (SCO0851), SCE65.10c (SCO3474), SCE65.30c (SCO3494), 2SCK36.11 (SCO4988).
Step 3: 2-Dehydro-3-deoxy-6-phospho-D-gluconate <=> D-Glyceraldehyde 3-phosphate + Pyruvate (R05605, EC 4.1.2.14). Catalysed by 2-dehydro-3-deoxyphosphogluconate aldolase / (4S)-4-hydroxy-2-oxoglutarate aldolase: SCM2.05c (SCO0852), SCC30.06 (SCO2298), SCE65.09c (SCO3473), SCE65.31c (SCO3495).
Step 4: D-Glyceraldehyde 3-phosphate <=> 3-Phospho-D-glyceroyl phosphate. Reaction R01061 (SCC54.07c, SC4G1.06c, SCBAC25F8.03c), as in step 6 of reaction sequence 2.
Step 5: 3-Phospho-D-glyceroyl phosphate <=> 3-Phospho-D-glycerate. Reaction R01512 (SCC54.06c), as in step 7 of reaction sequence 2.

Further reactions:
* Acetyl-CoA => Malonyl-CoA. ATP + Acetyl-CoA + HCO3- <=> ADP + Orthophosphate + Malonyl-CoA (R00742, EC 6.4.1.2). Catalysed by acetyl-CoA/propionyl-CoA/long-chain acyl-CoA carboxylase, biotin carboxylase, biotin carboxyl carrier protein: SCK13.13c, SCAH10.36c.
* 3-Hydroxypropionyl-CoA => Propenoyl-CoA. 3-Hydroxypropionyl-CoA <=> Propenoyl-CoA + H2O (R03045, EC 4.2.1.17). Catalysed by 3-hydroxyacyl-CoA dehydrogenase / enoyl-CoA hydratase / 3-hydroxybutyryl-CoA epimerase: SC5F2A.15 (SCO6732), SC6A5.38 (SCO6789).
* Crotonoyl-CoA <=> (S)-3-Hydroxybutanoyl-CoA. (S)-3-Hydroxybutanoyl-CoA <=> Crotonoyl-CoA + H2O (R03026, EC 4.2.1.17). Catalysed by 3-hydroxyacyl-CoA dehydrogenase / enoyl-CoA hydratase / 3-hydroxybutyryl-CoA epimerase: SC5F2A.15, SC6A5.38.
* (S)-3-Hydroxybutanoyl-CoA <=> Acetoacetyl-CoA. (S)-3-Hydroxybutanoyl-CoA + NAD+ <=> Acetoacetyl-CoA + NADH + H+ (R01975, EC 1.1.1.35). Catalysed by 3-hydroxyacyl-CoA dehydrogenase / enoyl-CoA hydratase / 3-hydroxybutyryl-CoA epimerase: SC5F2A.15, SC6A5.38.
* Acetoacetyl-CoA <=> Acetyl-CoA. 2 Acetyl-CoA <=> CoA + Acetoacetyl-CoA (R00238, EC 2.3.1.9). Catalysed by acetyl-CoA C-acetyltransferase: SCE25.20 (SCO3079), SCD35.09 (SCO4502), SC8F4.03 (SCO5399), SC5F2A.14 (SCO6731), SC6A5.37 (SCO6788).
* (2S)-Ethylmalonyl-CoA <=> (2R)-Ethylmalonyl-CoA (R09979, EC 5.1.99.1). Catalysed by methylmalonyl-CoA/ethylmalonyl-CoA epimerase: SC8F4.02c.
* (2R)-Ethylmalonyl-CoA <=> (2S)-Methylsuccinyl-CoA (R09292, EC 5.4.99.63). Catalysed by ethylmalonyl-CoA mutase: SC9C7.08c (SCO6472).
* Hydrogen peroxide => Oxygen. 2 Hydrogen peroxide <=> Oxygen + 2 H2O (R00009, EC 1.11.1.6). Catalysed by catalase: katA (SCO0379), catB (SCO0666), SC2G5.25c (SCO6204), SC7H9.02c (SCO7590).
* Glycine => L-Serine. 5,10-Methylenetetrahydrofolate + Glycine + H2O <=> Tetrahydrofolate + L-Serine (R00945, EC 2.1.2.1). Catalysed by glycine hydroxymethyltransferase: SC5G8.05 (SCO4837), glyA3 (SCO5364), glyA2 (SCO5470).
* (S)-Malate <=> Pyruvate. (S)-Malate + NAD+ <=> Pyruvate + CO2 + NADH + H+ (R00214, EC 1.1.1.38). Catalysed by malate dehydrogenase (oxaloacetate-decarboxylating): SCE59.10c (SCO2951), 2SC7G11.23 (SCO5261).
* Acetate => Acetyl-CoA. ATP + Acetate + CoA <=> AMP + Diphosphate + Acetyl-CoA (R00235, EC 6.2.1.1). Catalysed by acetyl-CoA synthetase: SCH5.26 (SCO3563), SC2G5.16 (SCO6195).
* 10-Formyltetrahydrofolate => 5,10-Methenyltetrahydrofolate. 5,10-Methenyltetrahydrofolate + H2O <=> 10-Formyltetrahydrofolate + H+ (R01655, EC 3.5.4.9). Catalysed by methylenetetrahydrofolate dehydrogenase (NADP+) / methenyltetrahydrofolate cyclohydrolase: SC2A6.09 (SCO4824).
* 5,10-Methenyltetrahydrofolate => 5,10-Methylenetetrahydrofolate. 5,10-Methylenetetrahydrofolate + NADP+ <=> 5,10-Methenyltetrahydrofolate + NADPH (R01220, EC 1.5.1.5). Catalysed by methylenetetrahydrofolate dehydrogenase (NADP+) / methenyltetrahydrofolate cyclohydrolase: SC2A6.09.
* 5,10-Methylenetetrahydrofolate => 5-Methyltetrahydrofolate. 5-Methyltetrahydrofolate + NAD+ <=> 5,10-Methylenetetrahydrofolate + NADH + H+ (R07168, EC 1.5.1.54). Catalysed by methylenetetrahydrofolate reductase (NADH): SC4A10.36c (SCO2103).
* Propanoyl-CoA => Propenoyl-CoA. Propanoyl-CoA + Oxygen <=> Propenoyl-CoA + Hydrogen peroxide (R12356, EC 1.3.3.6). Catalysed by acyl-CoA oxidase: SCE29.16c (SCO3247).
* 3-Oxopropanoate => Acetyl-CoA. 3-Oxopropanoate + CoA + NAD+ <=> Acetyl-CoA + CO2 + NADH + H+ (R00705, EC 1.2.1.18, 1.2.1.27). Catalysed by malonate-semialdehyde dehydrogenase (acetylating) / methylmalonate-semialdehyde dehydrogenase: SCC46.11c (SCO2726).
* 3-Oxopropanoate => Acetyl-CoA. 3-Oxopropanoate + CoA + NADP+ <=> Acetyl-CoA + CO2 + NADPH + H+ (R00706, EC 1.2.1.18). Catalysed by malonate-semialdehyde dehydrogenase (acetylating) / methylmalonate-semialdehyde dehydrogenase: SCC46.11c.
* O-Acetyl-L-serine + Hydrogen sulfide => L-Cysteine. O-Acetyl-L-serine + Hydrogen sulfide <=> L-Cysteine + Acetate (R00897, EC 2.5.1.47). Catalysed by cysteine synthase: SCG20A.08c (SCO1028).
* D-Ribose 5-phosphate <=> 5-Phospho-alpha-D-ribose 1-diphosphate. ATP + D-Ribose 5-phosphate <=> AMP + 5-Phospho-alpha-D-ribose 1-diphosphate (R01049, EC 2.7.6.1). Catalysed by ribose-phosphate pyrophosphokinase: prsA (SCO0782), SCE66.02 (SCO3123).
* (Z)-But-2-ene-1,2,3-tricarboxylate <=> (2S,3R)-3-Hydroxybutane-1,2,3-tricarboxylate. (2S,3R)-3-Hydroxybutane-1,2,3-tricarboxylate <=> (Z)-But-2-ene-1,2,3-tricarboxylate + H2O (R04425, EC 4.2.1.99). Catalysed by aconitate hydratase A / 2-methylisocitrate dehydratase: SCBAC1C11.02.
* Pyruvate => Acetyl-CoA. Pyruvate + CoA + NAD+ <=> Acetyl-CoA + CO2 + NADH + H+ (R00209, EC 1.2.1.104). Catalysed by pyruvate dehydrogenase E1 component subunit alpha: 2SCG18.17c (SCO1270); pyruvate dehydrogenase E1 component: SC5F7.18 (SCO2183), SCC8A.29 (SCO2371), SC4B10.25c (SCO7124); dihydrolipoyl dehydrogenase: SC5F7.21; pyruvate dehydrogenase E2 component (dihydrolipoyllysine-residue acetyltransferase): sucB (SCO2181).
* Butanoyl-CoA => Crotonoyl-CoA. Butanoyl-CoA + FAD <=> FADH2 + Crotonoyl-CoA (R01175, EC 1.3.3.6). Catalysed by acyl-CoA oxidase: SCE29.16c.
* Crotonoyl-CoA => Butanoyl-CoA. Butanoyl-CoA + NADP+ <=> Crotonoyl-CoA + NADPH + H+ (R09738, EC 1.3.1.86). Catalysed by crotonyl-CoA reductase: SC9C7.09c (SCO6473).
* (S)-3-Hydroxybutanoyl-CoA <=> Acetoacetyl-CoA. (S)-3-Hydroxybutanoyl-CoA + NADP+ <=> Acetoacetyl-CoA + NADPH + H+ (R01976, EC 1.1.1.157). Catalysed by 3-hydroxybutyryl-CoA dehydrogenase: SCBAC19F3.11 (SCO0984), SCI35.13 (SCO1591), SCH69.04c (SCO3834), 2SC6G5.29 (SCO5385), SC9C7.11c (SCO6475).
* 2-Oxoglutarate => Succinyl-CoA. 2-Oxoglutarate + CoA + NAD+ <=> Succinyl-CoA + CO2 + NADH + H+ (R08549, EC 1.2.1.105). Catalysed by dihydrolipoyl dehydrogenase: SC5F7.21; 2-oxoglutarate dehydrogenase E2 component (dihydrolipoamide succinyltransferase): 2SCG18.15c, SC4B10.24c; multifunctional 2-oxoglutarate metabolism enzyme: SCCB12.05c.
* alpha-D-Glucose 6-phosphate <=> beta-D-Fructose 6-phosphate (R02740, EC 5.3.1.9). Catalysed by glucose-6-phosphate isomerase: SCC54.02c, SC5A7.09c.
* L-Serine => Ammonia + Pyruvate. L-Serine <=> Pyruvate + Ammonia (R00220, EC 4.3.1.17, 4.3.1.19). Catalysed by L-serine dehydratase: sdaA (SCO5469); threonine dehydratase: 2SCK31.22 (SCO4962), SC5F8.02c (SCO7292).
* D-Gluconic acid => 6-Phospho-D-gluconate. ATP + D-Gluconic acid <=> ADP + 6-Phospho-D-gluconate (R01737, EC 2.7.1.12). Catalysed by gluconokinase: SCI52.21 (SCO1679).
* Formaldehyde => Formate. Formaldehyde + NAD+ + H2O <=> Formate + NADH + H+ (R00604, EC 1.2.1.46). Catalysed by glutathione-independent formaldehyde dehydrogenase: 2SCD60.21c (SCO4055).
* Formaldehyde => Formate. S-(Hydroxymethyl)glutathione + NAD+ <=> S-Formylglutathione + NADH + H+ (R06983, EC 1.1.1.284). Catalysed by S-(hydroxymethyl)glutathione dehydrogenase / alcohol dehydrogenase: SCI30A.26c (SCO1705).
* D-Glucono-1,5-lactone => D-Gluconic acid. D-Glucono-1,5-lactone + H2O <=> D-Gluconic acid (R01519, EC 3.1.1.17). Catalysed by gluconolactonase: SCF11.04 (SCO0524).

This pathway is Carbon metabolism - Streptomyces coelicolor.
KEGG pathway sco01200
Class: Pathway map

Carbon metabolism is the most basic aspect of life. This map presents an overall view of central carbon metabolism, where the number of carbons is shown for each compound denoted by a circle, excluding a cofactor (CoA, CoM, THF, or THMPT) that is replaced by an asterisk. The map contains carbon utilization pathways of glycolysis (map00010), pentose phosphate pathway (map00030), and citrate cycle (map00020), and six known carbon fixation pathways (map00710 and map00720) as well as some pathways of methane metabolism (map00680). The six carbon fixation pathways are: (1) reductive pentose phosphate cycle (Calvin cycle) in plants and cyanobacteria that perform oxygenic photosynthesis, (2) reductive citrate cycle in photosynthetic green sulfur bacteria and some chemolithoautotrophs, (3) 3-hydroxypropionate bi-cycle in photosynthetic green nonsulfur bacteria, two variants of 4-hydroxybutyrate pathways in Crenarchaeota called (4) hydroxypropionate-hydroxybutyrate cycle and (5) dicarboxylate-hydroxybutyrate cycle, and (6) reductive acetyl-CoA pathway in methanogenic bacteria.

Modules complete in this genome:
* Serine biosynthesis, glycerate-3P => serine (M00020)
* Citrate cycle, first carbon oxidation, oxaloacetate => 2-oxoglutarate (M00010)
* Citrate cycle, second carbon oxidation, 2-oxoglutarate => oxaloacetate (M00011)
* Glyoxylate cycle (M00012)
* Glycolysis, core module involving three-carbon compounds (M00002)
* Pentose phosphate pathway (Pentose phosphate cycle) (M00004)
* PRPP biosynthesis, ribose-5P => PRPP (M00005)
* Pentose phosphate pathway, oxidative phase, glucose-6P => ribulose-5P (M00006)
* Glycolysis (Embden-Meyerhof pathway), glucose => pyruvate (M00001)
* Pentose phosphate pathway, non-oxidative phase, fructose-6P => ribose-5P (M00007)
* Citrate cycle (TCA cycle, Krebs cycle) (M00009)
* Propanoyl-CoA metabolism, propanoyl-CoA => succinyl-CoA (M00741)
* Glycine cleavage system (M00621)
* Phosphate acetyltransferase-acetate kinase pathway, acetyl-CoA => acetate (M00579)
* CAM (Crassulacean acid metabolism), dark (M00168)
* Pyruvate oxidation, pyruvate => acetyl-CoA (M00307)
